Organism: Homo sapiens
Category: Metabolic

Reactions:
1. NADH + Dihydroxyacetone phosphate + Hydrogen Ion => NAD + Glycerol 3-phosphate; catalyst: Glycerol-3-phosphate dehydrogenase [NAD(+)], cytoplasmic (GPD1)
2. Heneicosanoyl-CoA + Glycerol 3-phosphate => Coenzyme A + LPA(21:0/0:0); catalyst: Glycerol-3-phosphate acyltransferase 1, mitochondrial (GPAM)
3. Isopentadecanoyl-CoA + LPA(21:0/0:0) => Coenzyme A + PA(21:0/i-15:0); catalyst: 1-acyl-sn-glycerol-3-phosphate acyltransferase alpha (AGPAT1)
4. Water + PA(21:0/i-15:0) => DG(21:0/i-15:0/0:0) + Phosphate; catalyst: Phosphatidate phosphatase LPIN1 (LPIN1)
5. Eicosanoyl-CoA + DG(21:0/i-15:0/0:0) => Coenzyme A + TG(21:0/i-15:0/20:0); catalyst: Diacylglycerol O-acyltransferase 1 (DGAT1)

Linked pathways:
Glycolysis via Dihydroxyacetone phosphate

Proteins:
Glycerol-3-phosphate acyltransferase 1, mitochondrial (GPAM, Q9HCL2); Glycerol-3-phosphate dehydrogenase [NAD(+)], cytoplasmic (GPD1, P21695); 1-acyl-sn-glycerol-3-phosphate acyltransferase alpha (AGPAT1, Q99943); Diacylglycerol O-acyltransferase 1 (DGAT1, O75907); Phosphatidate phosphatase LPIN1 (LPIN1, Q14693)

Metabolites:
Coenzyme A; DG(21:0/i-15:0/0:0); Dihydroxyacetone phosphate; Eicosanoyl-CoA; Glycerol 3-phosphate; Heneicosanoyl-CoA; Hydrogen Ion; Isopentadecanoyl-CoA; LPA(21:0/0:0); NAD; NADH; PA(21:0/i-15:0); Phosphate; TG(21:0/i-15:0/20:0); Water

Summary:
A triglyceride (TG, triacylglycerol, TAG, or triacylglyceride) is an ester derived from glycerol and three fatty acids. Triglycerides are the main constituents of body fat in humans and other animals, as well as vegetable fat. They are also present in the blood to enable the bidirectional transference of adipose fat and blood glucose from the liver, and are a major component of human skin oils. (Wikipedia) De novo biosynthesis of triglycerides is also known as the phosphatidic acid pathway, and it is mainly associated with the liver and adipose tissue. All membrane-localized enzymes are coloured dark green in the image. First, dihydroxyacetone phosphate (or glycerone phosphate) from glycolysis is used by the cytosolic enzyme glycerol-3-phosphate dehydrogenase [NAD(+)] to synthesize sn-glycerol 3-phosphate. Second, the mitochondrial outer membrane enzyme glycerol-3-phosphate acyltransferase esterifies an acyl-group to the sn-1 position of sn-glycerol 3-phosphate to form 1-acyl-sn-glycerol 3-phosphate (lysophosphatidic acid or LPA). The next three steps are localized to the endoplasmic reticulum membrane. The enzyme 1-acyl-sn-glycerol-3-phosphate acyltransferase converts LPA into phosphatidic acid (1,2-diacyl-sn-glycerol 3-phosphate) by esterifying an acyl-group to the sn-2 position of the glycerol backbone. Next, magnesium-dependent phosphatidate phosphatase catalyzes the conversion of phosphatidic acid into diacylglycerol. Last, the enzyme diacylglycerol O-acyltransferase synthesizes triacylglycerol from diacylglycerol and a fatty acyl-CoA.

References:
PMID 18238778, PMID 21873652, PMID 16214399, PMID 8944226, PMID 24549054, PMID 7772607, PMID 14702039, PMID 17974005

Pathway: De Novo Triacylglycerol Biosynthesis TG(21:0/i-15:0/20:0) (SMP0035759, PW036661)